One subsystem of Naive_SpecificModel_matlab (HelikarLab/COMO), a genome-scale metabolic model of Homo sapiens: 15 reactions and 3 genes.

1. Beta-glucuronidase, lysosomal, EC 3.2.1.31
   H2O + Heparan Sulfate, Degradation Product 9 → D-Glucuronate + Heparan Sulfate, Degradation Product 10  (lysosome)
   Genes: GUSB

2. N-acetylglucosamine-3-sulfatase, lysosomal, EC 3.1.6.15
   H2O + Heparan Sulfate, Degradation Product 10 ⇌ H+ + Heparan Sulfate, Degradation Product 11 + Sulfate  (lysosome)

3. N-acetylglucosamine-3-sulfatase, lysosomal, EC 3.1.6.15
   H2O + Heparan Sulfate, Degradation Product 17 ⇌ H+ + Heparan Sulfate, Degradation Product 18 + Sulfate  (lysosome)

4. N-acetylglucosamine-3-sulfatase, lysosomal, EC 3.1.6.15
   H2O + GlcNac(3S)-Alpha-1,4-Glca-Beta-1,3-Gal-Beta-1,3-Gal-Beta-1,4-Xylose ⇌ H+ + GlcNac-Glca-(Gal)2-Xyl + Sulfate  (lysosome)

5. Heparan-glucosaminide N-acetyltransferase, lysosomal, EC 2.3.1.78
   Acetyl Coenzyme A [cytoplasm] + Heparan Sulfate, Degradation Product 2 [lysosome] → CoA [cytoplasm] + H+ [lysosome] + Heparan Sulfate, Degradation Product 3 [lysosome]
   Note: The proton is located in the lysosome since it comes from oxidation of the NH3+ group in glucosamine. This reaction assumes that the other proton liberated from glucosamine reduces coa in the cytosol. NCD

6. Heparan-glucosaminide N-acetyltransferase, lysosomal, EC 2.3.1.78
   Acetyl Coenzyme A [cytoplasm] + Heparan Sulfate, Degradation Product 7 [lysosome] → CoA [cytoplasm] + H+ [lysosome] + Heparan Sulfate, Degradation Product 8 [lysosome]
   Note: The proton is located in the lysosome since it comes from oxidation of the NH3+ group in glucosamine. This reaction assumes that the other proton liberated from glucosamine reduces coa in the cytosol. NCD

7. Heparan-glucosaminide N-acetyltransferase, lysosomal, EC 2.3.1.78
   Acetyl Coenzyme A [cytoplasm] + Heparan Sulfate, Degradation Product 13 [lysosome] → CoA [cytoplasm] + H+ [lysosome] + Heparan Sulfate, Degradation Product 14 [lysosome]
   Note: The proton is located in the lysosome since it comes from oxidation of the NH3+ group in glucosamine. This reaction assumes that the other proton liberated from glucosamine reduces coa in the cytosol. NCD

8. Heparan-glucosaminide N-acetyltransferase, lysosomal, EC 2.3.1.78
   Acetyl Coenzyme A [cytoplasm] + Heparan Sulfate, Degradation Product 19 [lysosome] → CoA [cytoplasm] + H+ [lysosome] + Heparan Sulfate, Degradation Product 20 [lysosome]
   Note: The proton is located in the lysosome since it comes from oxidation of the NH3+ group in glucosamine. This reaction assumes that the other proton liberated from glucosamine reduces coa in the cytosol. NCD

9. Heparan sulfate proteoglycan protease, lysosome (endosome), EC 1.1.1.62
   H2O + Heparan Sulfate Proteoglycan → Protein-Linked Serine Residue (Glycosaminoglycan Attachment Site) + Heparan Sulfate, Free Chain  (lysosome)
   Note: Note that this reaction occurs in the endosome during endocytosis, but has been compartmentalized as lysosomal. NCD

10. Alpha-L-iduronidase, lysosomal, EC 3.2.1.76
   H2O + Heparan Sulfate, Degradation Product 4 → Heparan Sulfate, Degradation Product 5 + L-Iduronate  (lysosome)
   Genes: IDUA

11. Degradation of proteoglycan linkage region, lysosomal
   3 H2O + Glca-Beta-1,3-Gal-Beta-1,3-Gal-Beta-1,4-Xylose → 2 D-Galactose + D-Glucuronate + Aldehydo-D-Xylose  (lysosome)

12. Iduronate-2-sulfatase, lysosomal, EC 3.1.6.13
   H2O + Heparan Sulfate, Degradation Product 15 → H+ + Heparan Sulfate, Degradation Product 16 + Sulfate  (lysosome)
   Genes: IDS

13. Alpha-L-iduronidase, lysosomal, EC 3.2.1.76
   H2O + Heparan Sulfate, Degradation Product 16 → Heparan Sulfate, Degradation Product 17 + L-Iduronate  (lysosome)
   Genes: IDUA

14. Iduronate-2-sulfatase, lysosomal, EC 3.1.6.13
   H2O + Idoa2S-Beta-1,4-GlcNac(3S)-Alpha-1,4-Glca-Beta-1,3-Gal-Beta-1,3-Gal-Beta-1,4-Xylose → H+ + Idoa-Beta-1,4-GlcNac(3S)-Alpha-1,4-Glca-Beta-1,3-Gal-Beta-1,3-Gal-Beta-1,4-Xylose + Sulfate  (lysosome)
   Genes: IDS

15. Alpha-L-iduronidase, lysosomal, EC 3.2.1.76
   H2O + Idoa-Beta-1,4-GlcNac(3S)-Alpha-1,4-Glca-Beta-1,3-Gal-Beta-1,3-Gal-Beta-1,4-Xylose → GlcNac(3S)-Alpha-1,4-Glca-Beta-1,3-Gal-Beta-1,3-Gal-Beta-1,4-Xylose + L-Iduronate  (lysosome)
   Genes: IDUA

Subsystem: Heparan sulfate degradation